One subsystem of Path2Models BMID000000142075, a genome-scale metabolic model of Mycoplasma wenyonii (strain Massachusetts): 5 reactions and 4 genes.
The model assigns no subsystems; reactions are grouped by the KEGG pathway of their KEGG reaction, so a group may be only a fragment of its pathway. Arrows are two-way because the pipeline did not curate directions.

1. alpha-D-Glucose 6-phosphate ketol-isomerase, EC 5.3.1.9
   beta-D-fructofuranose 6-phosphate(2-) <-> alpha-D-glucose 6-phosphate(2-)  (intracellular)
   Genes: WEN_00060

2. Protein-N(pai)-phosphohistidine:sugar N(pai)-phosphotransferase, EC 2.7.1.69
   2 H(+) + alpha-D-glucose 6-phosphate(2-) + Protein histidine <-> D-glucopyranose + Protein N(pi)-phospho-L-histidine  (intracellular)
   Genes: WEN_00050 or WEN_03260

3. Protein-N(pai)-phosphohistidine:sugar N(pai)-phosphotransferase, EC 2.7.1.69
   2 H(+) + D-mannopyranose 6-phosphate(2-) + Protein histidine <-> D-mannopyranose + Protein N(pi)-phospho-L-histidine  (intracellular)
   Genes: WEN_00135

4. Protein-N(pai)-phosphohistidine:sugar N(pai)-phosphotransferase, EC 2.7.1.69
   2 H(+) + N-acetyl-beta-muramate 6-phosphate + Protein histidine <-> N-acetylmuramate + Protein N(pi)-phospho-L-histidine  (intracellular)
   Genes: WEN_00050 or WEN_03260

5. ATP:D-mannose 6-phosphotransferase, EC 2.7.1.1, 2.7.1.7
   H(+) + D-mannopyranose 6-phosphate(2-) + ADP <-> D-mannopyranose + ATP  (intracellular)
   Genes: WEN_00135

Genes: WEN_00050, WEN_03260, WEN_00060, WEN_00135

Subsystem: Amino sugar and nucleotide sugar metabolism